Starch and sucrose metabolism in Salmonella enterica subsp enterica serovar Montevideo str 29N
Subsystem of AGORA2 Salmonella enterica subsp enterica serovar Montevideo str 29N, a genome-scale metabolic model of Salmonella enterica subsp enterica serovar Montevideo str 29N, version 2.01. It holds 23 reactions and 27 genes.

reaction | equation | compartment | EC | gene rule | PMID
Amylomaltase (maltotriose) | Maltose + maltotriose => D-glucose + Maltotetraose | cytosol | 2.4.1.25 | SEEM29N_RS36770 | -
beta-glucosidase (methyl-alpha-D-glucoside) | H2O + alpha-Methyl-D-glucoside <=> D-glucose + methanol | cytosol | 3.2.1.21 | WP_000871545.1 or SEEM29N_RS35715 | -
beta-glucosidase | H2O + beta-Methylglucoside <=> D-glucose + methanol | cytosol | 3.2.1.21 | WP_000871545.1 or SEEM29N_RS35715 | -
Sucrose:sucrose 1F-beta-D-fructosyltransferase | 2 Sucrose <=> 1F-beta-D-Fructosylsucrose + D-glucose | cytosol | - | SEEM29N_RS41475 or WP_000191405.1 | -
Amylomaltase (maltotetraose) | Maltose + Maltotetraose => D-glucose + maltopentaose | cytosol | 2.4.1.25 | SEEM29N_RS36770 | -
Amylomaltase (maltopentaose) | Maltose + maltopentaose => D-glucose + Maltohexaose | cytosol | 2.4.1.25 | SEEM29N_RS36770 | -
Amylomaltase (maltohexaose) | Maltose + Maltohexaose => D-glucose + maltoheptaose | cytosol | 2.4.1.25 | SEEM29N_RS36770 | -
Maltodextrin phosphorylase (maltoheptaose) | maltoheptaose + phosphate <=> D-Glucose 1-phosphate + Maltohexaose | cytosol | 2.4.1.1 | SEEM29N_RS36765 or WP_000082250.1 | -
3 phospho D glyceroyl phosphate alpha D glucose 1 phosphate 6 phosphotransferase | 3-Phospho-D-glyceroyl phosphate + D-Glucose 1-phosphate <=> 3-Phospho-D-glycerate + Alpha-D-Glucose 1,6-bisphosphate | cytosol | - | SEEM29N_RS23535 | -
Maltodextrin phosphorylase (maltopentaose) | maltopentaose + phosphate <=> D-Glucose 1-phosphate + Maltotetraose | cytosol | 2.4.1.1 | WP_000082250.1 or SEEM29N_RS36765 | -
Maltodextrin phosphorylase (maltohexaose) | Maltohexaose + phosphate <=> D-Glucose 1-phosphate + maltopentaose | cytosol | 2.4.1.1 | WP_000082250.1 or SEEM29N_RS36765 | -
1,4-beta-D-Glucan glucohydrolase | cellobiose + H2O => 2 D-glucose | cytosol | 3.2.1.21 | WP_000871545.1 or SEEM29N_RS35715 | -
beta-glucoside kinase, cellobiose kinase | ATP + cellobiose => 6-Phospho-beta-D-glucosyl-(1,4)-D-glucose + ADP + H+ | cytosol | - | WP_001257338.1 or SEEM29N_RS29870 | -
glycogen synthase (ADPGlc) | ADP alpha-D-glucoside(2-) => ADP + Glycogen + H+ | cytosol | 2.4.1.21 | SEEM29N_RS36690 | -
glycogen phosphorylase | Glycogen + phosphate => D-Glucose 1-phosphate | cytosol | - | (WP_000082250.1 or SEEM29N_RS36765) or (WP_000993420.1 or SEEM29N_RS36695) | -
Alpha-Glucosidase | H2O + Maltose => 2 D-glucose | cytosol | 3.2.1.20 | WP_001087035.1 or SEEM29N_RS34795 | -
maltose-6-phosphate hydrolase | H2O + Maltose 6-phosphate => D-Glucose 6-phosphate + D-glucose | cytosol | 3.2.1.122 | - | -
alpha,alpha-trehalose-phosphate synthase (UDP-forming) | D-Glucose 6-phosphate + UDPglucose => H+ + alpha,alpha-Trehalose 6-phosphate + UDP | cytosol | 2.4.1.15 | SEEM29N_RS25510 | -
trehalose-6-phosphate hydrolase | H2O + alpha,alpha-Trehalose 6-phosphate => D-Glucose 6-phosphate + D-glucose | cytosol | 3.2.1.93 | SEEM29N_RS42285 | -
trehalose-phosphatase | H2O + alpha,alpha-Trehalose 6-phosphate => phosphate + Trehalose | cytosol | 3.1.3.12 | SEEM29N_RS25505 | -
Alpha, Alpha-Trehalase | H2O + Trehalose => 2 D-glucose | cytosol | 3.2.1.28 | (SEEM29N_RS29740 or WP_000612835.1 or WP_000934257.1) or SEEM29N_RS36365 or (SEEM29N_RS26840 or WP_000945953.1) | -
maltose O-acetyltransferase | Acetyl-CoA + Maltose <=> Acetyl-maltose + CoA | cytosol | 2.3.1.79 | WP_001278791.1 or SEEM29N_RS34470 | -
UDPglucose Pyrophosphohydrolase | H2O + UDPglucose => D-Glucose 1-phosphate + 2 H+ + UMP | cytosol | 3.6.1.45, 3.6.1.8, 3.6.1.9 | SEEM29N_RS34360 | -